faecalibacterium_taiwanense (brovolia/bacmodel): 2-methylpropene degradation
Organism: Faecalibacterium taiwanense
39 reactions and 2 genes.

- CoA + 3-Oxoadipyl-CoA -> Acetyl-CoA + Succinyl-CoA in the cytosol. Succinyl-CoA:acetyl-CoA C-acyltransferase (EC 2.3.1.16, 2.3.1.9), encoded by scaffold2_size492260_286.
- 2 Acetyl-CoA <-> CoA + Acetoacetyl-CoA in the cytosol. Acetyl-CoA:acetyl-CoA C-acetyltransferase (EC 2.3.1.16, 2.3.1.9), encoded by scaffold2_size492260_286.
- NAD + (S)-3-Hydroxybutyryl-CoA <-> H+ + NADH + Acetoacetyl-CoA in the cytosol. (S)-3-Hydroxybutanoyl-CoA:NAD+ oxidoreductase (EC 1.1.1.35), encoded by scaffold2_size492260_288.
- Acetyl-CoA + Propionyl-CoA <-> CoA + 2-Methylacetoacetyl-CoA in the cytosol. acetyl-CoA:propanoyl-CoA 2-C-acetyltransferase (EC 2.3.1.16, 2.3.1.9), encoded by scaffold2_size492260_286.
- Acetyl-CoA + Butyryl-CoA <-> CoA + 3-Oxohexanoyl-CoA in the cytosol. butanoyl-CoA:acetyl-CoA C-butanoyltransferase (EC 2.3.1.16, 2.3.1.9), encoded by scaffold2_size492260_286.
- NAD + (S)-Hydroxyhexanoyl-CoA <-> H+ + NADH + 3-Oxohexanoyl-CoA in the cytosol. (S)-Hydroxyhexanoyl-CoA:NAD+ oxidoreductase (EC 1.1.1.35), encoded by scaffold2_size492260_288.
- Acetyl-CoA + Octanoyl-CoA <-> CoA + 3-Oxodecanoyl-CoA in the cytosol. Octanoyl-CoA:acetyl-CoA C-acyltransferase (EC 2.3.1.16, 2.3.1.9), encoded by scaffold2_size492260_286.
- NAD + (S)-Hydroxydecanoyl-CoA <-> H+ + NADH + 3-Oxodecanoyl-CoA in the cytosol. (S)-Hydroxydecanoyl-CoA:NAD+ oxidoreductase (EC 1.1.1.35), encoded by scaffold2_size492260_288.
- Acetyl-CoA + Myristoyl-CoA <-> CoA + 3-Oxopalmitoyl-CoA in the cytosol. myristoyl-CoA:acetylCoA C-myristoyltransferase (EC 2.3.1.16, 2.3.1.9), encoded by scaffold2_size492260_286.
- NAD + (S)-3-Hydroxyhexadecanoyl-CoA <-> H+ + NADH + 3-Oxopalmitoyl-CoA in the cytosol. (S)-3-Hydroxyhexadecanoyl-CoA:NAD+ oxidoreductase (EC 1.1.1.35), encoded by scaffold2_size492260_288.
- Acetyl-CoA + Decanoyl-CoA <-> CoA + 3-Oxododecanoyl-CoA in the cytosol. Decanoyl-CoA:acetyl-CoA C-acyltransferase (EC 2.3.1.16, 2.3.1.9), encoded by scaffold2_size492260_286.
- NAD + (S)-3-Hydroxydodecanoyl-CoA <-> H+ + NADH + 3-Oxododecanoyl-CoA in the cytosol. (S)-3-Hydroxydodecanoyl-CoA:NAD+ oxidoreductase (EC 1.1.1.35), encoded by scaffold2_size492260_288.
- Acetyl-CoA + Hexanoyl-CoA <-> CoA + 3-Oxooctanoyl-CoA in the cytosol. Hexanoyl-CoA:acetyl-CoA C-acyltransferase (EC 2.3.1.16, 2.3.1.9), encoded by scaffold2_size492260_286.
- NAD + (S)-Hydroxyoctanoyl-CoA <-> H+ + NADH + 3-Oxooctanoyl-CoA in the cytosol. (S)-Hydroxyoctanoyl-CoA:NAD+ oxidoreductase (EC 1.1.1.35), encoded by scaffold2_size492260_288.
- CoA + Benzoyl acetyl-CoA <-> H+ + Acetyl-CoA + Benzoyl-CoA in the cytosol. rxn03796 (EC 2.3.1.16, 2.3.1.9), encoded by scaffold2_size492260_286.
- Acetyl-CoA + Acyl-CoA <-> CoA + 3-Oxoacyl-CoA in the cytosol. Acyl-CoA:acetyl-CoA C-acyltransferase (EC 2.3.1.16, 2.3.1.9), encoded by scaffold2_size492260_286.
- NAD + (S)-3-Hydroxyacyl-CoA <-> H+ + NADH + 3-Oxoacyl-CoA in the cytosol. (3S)-3-Hydroxyacyl-CoA:NAD+ oxidoreductase (EC 1.1.1.35), encoded by scaffold2_size492260_288.
- Acetyl-CoA + Lauroyl-CoA <-> CoA + 3-Oxotetradecanoyl-CoA in the cytosol. Lauroyl-CoA:acetyl-CoA C-acyltransferase (EC 2.3.1.16, 2.3.1.9), encoded by scaffold2_size492260_286.
- H+ + NADH + 3-Oxotetradecanoyl-CoA -> NAD + (S)-3-Hydroxytetradecanoyl-CoA in the cytosol. (S)-3-Hydroxytetradecanoyl-CoA:NAD+ oxidoreductase (EC 1.1.1.35), encoded by scaffold2_size492260_288.
- Acetyl-CoA + OPC6-CoA <-> CoA + 3-Oxo-OPC8-CoA in the cytosol. rxn07681 (EC 2.3.1.16, 2.3.1.9), encoded by scaffold2_size492260_286.
- NAD + 3-Hydroxy-OPC8-CoA <-> H+ + NADH + 3-Oxo-OPC8-CoA in the cytosol. rxn07680 (EC 1.1.1.35), encoded by scaffold2_size492260_288.
- Acetyl-CoA + OPC4-CoA <-> CoA + 3-Oxo-OPC6-CoA in the cytosol. rxn07685 (EC 2.3.1.16, 2.3.1.9), encoded by scaffold2_size492260_286.
- NAD + 3-Hydroxy-OPC6-CoA <-> H+ + NADH + 3-Oxo-OPC6-CoA in the cytosol. rxn07684 (EC 1.1.1.35), encoded by scaffold2_size492260_288.
- Acetyl-CoA + (+)-7-Isojasmonic acid CoA <-> CoA + 3-Oxo-OPC4-CoA in the cytosol. rxn07689 (EC 2.3.1.16, 2.3.1.9), encoded by scaffold2_size492260_286.
- NAD + 3-Hydroxy-OPC4-CoA <-> H+ + NADH + 3-Oxo-OPC4-CoA in the cytosol. rxn07688 (EC 1.1.1.35), encoded by scaffold2_size492260_288.
- Acetyl-CoA + (4Z,7Z,10Z,13Z,16Z,19Z)-Docosahexaenoyl-CoA <-> CoA + (6Z,9Z,12Z,15Z,18Z,21Z)-3-Oxotetracosahexa-6,9,12,15,18,21-enoyl-CoA in the cytosol. rxn07727 (EC 2.3.1.16, 2.3.1.9), encoded by scaffold2_size492260_286.
- Acetyl-CoA + (4Z,7Z,10Z,13Z,16Z)-Docosapentaenoyl-CoA <-> CoA + (6Z,9Z,12Z,15Z,18Z)-3-Oxotetracosapenta-6,9,12,15,18-enoyl-CoA in the cytosol. rxn07743 (EC 2.3.1.16, 2.3.1.9), encoded by scaffold2_size492260_286.
- CoA + 7-Methyl-3-oxo-6-octenoyl-CoA <-> Acetyl-CoA + 5-Methylhex-4-enoyl-CoA in the cytosol. 7-methyl-3-oxo-6-octenoyl-CoA:acetyl-CoA C-acyltransferase (EC 2.3.1.16, 2.3.1.9), encoded by scaffold2_size492260_286.
- CoA + 5-Methyl-3-oxo-4-hexenoyl-CoA <-> H+ + Acetyl-CoA + Dimethylacryloyl-CoA in the cytosol. 3-methylcrotonyl-CoA:acetyl-CoA C-acyltransferase (EC 2.3.1.16, 2.3.1.9), encoded by scaffold2_size492260_286.
- NAD + 3alpha,7alpha,24-Trihydroxy-5beta-cholestanoyl-CoA <-> H+ + NADH + 3alpha,7alpha-Dihydroxy-5beta-24-oxocholestanoyl-CoA in the cytosol. 3alpha,7alpha,24-trihydroxy-5beta-cholestanoyl-CoA:NAD+ oxidoreductase (EC 1.1.1.35), encoded by scaffold2_size492260_288.
- CoA + 3alpha,7alpha-Dihydroxy-5beta-24-oxocholestanoyl-CoA -> Propionyl-CoA + Chenodeoxyglycocholoyl-CoA in the cytosol. acetyl-CoA C-acyltransferase, putative / 3-ketoacyl-CoA thiolase, putative (EC 2.3.1.16, 2.3.1.9), encoded by scaffold2_size492260_286.
- NAD + 3alpha,7alpha,12alpha,24-Tetrahydroxy-5beta-cholestanoyl-CoA <-> H+ + NADH + 3alpha,7alpha,12alpha-Trihydroxy-5beta-24-oxocholestanoyl-CoA in the cytosol. 3alpha,7alpha,12alpha,24-tetrahydroxy-5beta-cholestanoyl-CoA:NAD+ oxidoreductase (EC 1.1.1.35), encoded by scaffold2_size492260_288.
- NAD + (24R,25R)-3alpha,7alpha,12alpha,24-Tetrahydroxy-5beta-cholestan-26- oyl-CoA <-> H+ + NADH + 3alpha,7alpha,12alpha-Trihydroxy-5beta-24-oxocholestanoyl-CoA in the cytosol. 3alpha,7alpha,12alpha,24-tetrahydroxy-5beta-cholestanoyl-CoA:NAD+ oxidoreductase (EC 1.1.1.35), encoded by scaffold2_size492260_288.
- NAD + (Hydroxymethylphenyl)succinyl-CoA <-> H+ + NADH + Benzoylsuccinyl-CoA in the cytosol. (3S)-3-Hydroxyacyl-CoA:NAD+ oxidoreductase (EC 1.1.1.35), encoded by scaffold2_size492260_288.
- H+ + NADH + 3-Oxoadipyl-CoA -> NAD + (3S)-3-Hydroxyadipyl-CoA in the cytosol. (S)-3-hydroxyacyl-CoA:NAD+ oxidoreductase (EC 1.1.1.35), encoded by scaffold2_size492260_288.
- NAD + 3-Hydroxy-5-methylhex-4-enoyl-CoA <-> H+ + NADH + 5-Methyl-3-oxo-4-hexenoyl-CoA in the cytosol. 3-hydroxy-5-methylhex-4-enoyl-CoA:NAD+ oxidoreductase (EC 1.1.1.35), encoded by scaffold2_size492260_288.
- NAD + (S)-3-Hydroxyoctadecanoyl-CoA -> H+ + NADH + 3-Oxostearoyl-CoA in the cytosol. 3-hydroxyacyl-CoA dehydrogenase (3-oxooctadecanoyl-CoA) (EC 1.1.1.35), encoded by scaffold2_size492260_288.
- CoA + 3-Oxostearoyl-CoA -> H+ + Acetyl-CoA + Palmitoyl-CoA in the cytosol. 3-ketoacyl-CoA thiolase (EC 2.3.1.16, 2.3.1.9), encoded by scaffold2_size492260_286.
- NAD + (2R)-3-hydroxy-2-methylpropanoate <-> H+ + NADH + (2S)-2-methyl-3-oxopropanoate in the cytosol. 3-Hydroxy-2-methylpropanoate:NAD+ oxidoreductase (EC 1.1.1.35), encoded by scaffold2_size492260_288.

Genes: scaffold2_size492260_286, scaffold2_size492260_288